Folate biosynthesis in Methylocystis bryophila
Subsystem of mbry_add_from_modelseed_4.xml_model (xinlia/BuildGEM), a genome-scale metabolic model of Methylocystis bryophila. It holds 20 reactions.
The model file names no subsystems; reactions are grouped by the subsystem or pathway that their identifiers have in BiGG, VMH, KEGG or MetaCyc, so a group may be only a fragment of its pathway.

reaction | equation | compartment | EC | gene rule | PMID
rxn00302_c0: GTP 8,9-hydrolase | H2O + GTP → H+ + Formamidopyrimidine nucleoside triphosphate | cytosol | 3.5.4.16 | - | -
rxn03419_c0: formamidopyrimidine nucleoside triphosphate amidohydrolase | Formamidopyrimidine nucleoside triphosphate + H2O → Formate + H+ + 2,5-Diaminopyrimidine nucleoside triphosphate | cytosol | 3.5.4.16 | - | -
rxn03421_c0: 2,5-Diaminopyrimidine nucleoside triphosphate mutase | 2,5-Diaminopyrimidine nucleoside triphosphate → 2,5-Diamino-6-(5'-triphosphoryl-3',4'-trihydroxy-2'-oxopentyl)- amino-4-oxopyrimidine | cytosol | 3.5.4.16 | - | -
rxn03174_c0: 2-Amino-4-hydroxy-6-(erythro-1,2,3-trihydroxypropyl) dihydropteridine triphosphate hydrolase | 7,8-Dihydroneopterin 3'-triphosphate + H2O → 2,5-Diamino-6-(5'-triphosphoryl-3',4'-trihydroxy-2'-oxopentyl)- amino-4-oxopyrimidine | cytosol | 3.5.4.16 | - | -
rxn02503_c0: ATP:2-amino-4-hydroxy-6-hydroxymethyl-7,8-dihydropteridine 6'-pyrophosphotransferase | ATP + 6-hydroxymethyl dihydropterin → AMP + 2 H+ + 2-Amino-4-hydroxy-6-hydroxymethyl-7-8-dihydropteridinediphosphate | cytosol | 2.7.6.3 | - | -
rxn02201_c0: 2-amino-4-hydroxy-6-hydroxymethyl-7,8-dihydropteridine-diphosphate:4-aminobenzoate 2-amino-4-hydroxydihydropteridine-6-methenyltransferase | 2-Amino-4-hydroxy-6-hydroxymethyl-7-8-dihydropteridinediphosphate + ABEE → PPi + Dihydropteroate | cytosol | 2.5.1.15 | - | -
rxn01603_c0: 7,8-dihydropteroate:L-glutamate ligase (ADP-forming) | Dihydropteroate + ATP + L-Glutamate → ADP + Phosphate + H+ + Dihydrofolate | cytosol | 6.3.2.12, 6.3.2.17 | - | -
rxn01257_c0: chorismate:L-glutamine aminotransferase | L-Glutamine + Chorismate → ADC + L-Glutamate | cytosol | 2.6.1.85 | - | -
rxn00689_c0: Tetrahydrofolate:L-glutamate gamma-ligase (ADP-forming) | ATP + L-Glutamate + Tetrahydrofolate ⇌ ADP + Phosphate + H+ + THF-L-glutamate | cytosol | 6.3.2.17 | - | -
rxn15454_c0: Tetrahydrofolyl-[Glu](n):L-glutamate gamma-ligase (ADP-forming) | ATP + L-Glutamate ⇌ THF-L-glutamate + ADP + Phosphate | cytosol | 6.3.2.17 | - | -
rxn10543_c0: tetrahydromethanopterin:alpha-L-glutamate ligase (ADP-forming) | ATP + L-Glutamate + H4MPT → tetrahydrosarcinapterin + ADP + Phosphate + H+ | cytosol | 6.3.2.33 | - | -
rxn03841_c0: 4-amino-4-deoxychorismate pyruvate-lyase | ADC → ABEE + Pyruvate + H+ | cytosol | 4.1.3.38 | - | -
rxn02200_c0: 2-amino-4-hydroxy-6-hydroxymethyl-7,8-dihydropteridine:4-aminobenzoate 2-amino-4-hydroxydihydropteridine-6-methenyltransferase | 6-hydroxymethyl dihydropterin + ABEE → H2O + Dihydropteroate | cytosol | 2.5.1.15 | - | -
rxn07436_c0: 7-aminomethyl-7-carbaguanine:NADP+ oxidoreductase | Base Q + 2 NADP → 2 NADPH + 3 H+ + 7-Cyano-7-deazaguanine | cytosol | 1.7.1.13 | - | -
rxn02986_c0: 2-amino-4-hydroxy-6-(erythro-1,2,3-trihydroxypropyl) dihydropteridine triphosphate lyase | 7,8-Dihydroneopterin 3'-triphosphate → 6-Pyruvoyltetrahydropterin + Triphosphate | cytosol | 4.2.3.12 | - | -
rxn16806_c0: 7,8-dihydroneopterin 3'-triphosphate acetaldehyde-lyase (6-carboxy-5,6,7,8-tetrahydropterin and triphosphate-forming) | H2O + 7,8-Dihydroneopterin 3'-triphosphate → 2-amino-4-oxo-3,4,5,6,7,8-hexahydropteridine-6-carboxylate + H+ + Acetaldehyde + Triphosphate | cytosol | 4.1.2.50 | - | -
rxn39964_c0: 6-carboxy-5,6,7,8-tetrahydropterin ammonia-lyase | H+ + 2-amino-4-oxo-3,4,5,6,7,8-hexahydropteridine-6-carboxylate → 2-amino-4-oxo-4,7-dihydro-3H-pyrrolo[2,3-d]pyrimidine-5-carboxylate + NH3 | cytosol | 4.3.99.3 | - | -
rxn16824_c0: 7-carboxy-7-carbaguanine:ammonia ligase (ADP-forming) | ATP + NH3 + 2-amino-4-oxo-4,7-dihydro-3H-pyrrolo[2,3-d]pyrimidine-5-carboxylate → 7-Cyano-7-deazaguanine + H2O + ADP + Phosphate + H+ | cytosol | 6.3.4.20 | - | -
rxn16231_c0: GTP 8,9-lyase (cyclic pyranopterin monophosphate-forming) | H2O + GTP → 8-amino-2,12,12-trihydroxy-4,4a,5a,6,9,10,11,11a,12,12a-decahydro-[1,3,2]dioxaphosphinino[4',5':5,6]pyrano[3,2-g]pteridine 2-oxide + PPi + H+ | cytosol | 4.1.99.18 | - | -
rxn16232_c0: R09395 | 2 S-donor + 8-amino-2,12,12-trihydroxy-4,4a,5a,6,9,10,11,11a,12,12a-decahydro-[1,3,2]dioxaphosphinino[4',5':5,6]pyrano[3,2-g]pteridine 2-oxide → Molybdopterin + 2 H+ | cytosol | - | - | -